One subsystem of 471189.9 (emmamglass/ProbioticsAndWomensHealth), a genome-scale metabolic model of Gordonibacter pamelaeae: 39 reactions.
The model file names no subsystems; reactions are grouped by the subsystem or pathway that their identifiers have in BiGG, VMH, KEGG or MetaCyc, so a group may be only a fragment of its pathway.

1. Cotransport of L-leucine and H+
   2 H+ [extracellular] + 2 L-Leucine [extracellular] ⇌ 2 H+ [cytosol] + 2 L-Leucine [cytosol]

2. ATP phosphohydrolase (polar-amino-acid-importing), EC 3.6.3.21
   H2O [extracellular] + L-Tyrosine [extracellular] + ATP [cytosol] → ADP [cytosol] + Phosphate [cytosol] + H+ [cytosol] + L-Tyrosine [cytosol]

3. Pantothenate transport via diffusion (extracellular to periplasm)
   PAN [extracellular] ⇌ PAN [cytosol]

4. deoxyuridine transport via diffusion (extracellular to periplasm)
   Deoxyuridine [extracellular] ⇌ Deoxyuridine [cytosol]

5. Nonpolar-Amino-Acid-Transporting Atpase, EC 3.6.3.22
   L-Valine [extracellular] + H2O [extracellular] + ATP [cytosol] → ADP [cytosol] + Phosphate [cytosol] + H+ [cytosol] + L-Valine [cytosol]

6. Trithionate Reductase
   Trithionate [extracellular] + Ubiquinol-8 [extracellular] ⇌ Sulfite [cytosol] + H2S2O3 [cytosol] + Ubiquinone-8 [cytosol]

7. D-Fructose 6-phosphate transport via proton symport
   D-fructose-6-phosphate [extracellular] + H+ [extracellular] ⇌ H+ [cytosol] + D-fructose-6-phosphate [cytosol]

8. Fructose-6-phosphate transport via phosphate antiport
   D-fructose-6-phosphate [extracellular] + 2 Phosphate [extracellular] ⇌ 2 Phosphate [cytosol] + D-fructose-6-phosphate [cytosol]

9. Biotin ABC transporter
   BIOT [extracellular] + H2O [extracellular] + ATP [cytosol] → ADP [cytosol] + Phosphate [cytosol] + H+ [cytosol] + BIOT [cytosol]

10. Riboflavin permease
   Riboflavin [extracellular] ⇌ Riboflavin [cytosol]

11. Cotransport of L-methionine and H+
   2 L-Methionine [extracellular] + 2 H+ [extracellular] ⇌ 2 L-Methionine [cytosol] + 2 H+ [cytosol]

12. sulfate transport via sodium symport
   Sulfate [extracellular] + 2 Na+ [extracellular] ⇌ 2 Na+ [cytosol] + Sulfate [cytosol]

13. Light_rxn_1
   2 NADPH [cytosol] + O2 [cytosol] + 14 H+ [cytosol] → 2 H2O [extracellular] + 2 NADP [cytosol] + 12 H+ [extracellular]

14. Rxnbwi-115367.Ce
   Co2+ [extracellular] + H2O [extracellular] + ATP [cytosol] ⇌ ADP [cytosol] + Phosphate [cytosol] + H+ [cytosol] + Co2+ [cytosol]

15. Folate Transport (Plasma Membrane)
   Folate [extracellular] ⇌ Folate [cytosol]

16. inosine transport via diffusion (extracellular to periplasm)
   Inosine [extracellular] ⇌ Inosine [cytosol]

17. Cotransport of L-phenylalanine and H+
   2 L-Phenylalanine [extracellular] + 2 H+ [extracellular] ⇌ 2 L-Phenylalanine [cytosol] + 2 H+ [cytosol]

18. Mg2+-Importing Atpase, EC 3.6.3.2, 7.2.2.m
   Mg [extracellular] + H2O [extracellular] + ATP [cytosol] → ADP [cytosol] + Phosphate [cytosol] + H+ [cytosol] + Mg [cytosol]

19. Nonpolar-Amino-Acid-Transporting Atpase, EC 3.6.3.22
   H2O [extracellular] + ATP [cytosol] + L-Tryptophan [extracellular] → ADP [cytosol] + Phosphate [cytosol] + L-Tryptophan [cytosol] + H+ [cytosol]

20. thiamine transport via ABC system (periplasm), EC 7.6.2.p
   H2O [extracellular] + ATP [cytosol] + Thiamin [extracellular] → ADP [cytosol] + Phosphate [cytosol] + H+ [cytosol] + Thiamin [cytosol]

21. Chloride/Proton Antiport
   2 Cl- [extracellular] + H+ [extracellular] ⇌ H+ [cytosol] + 2 Cl- [cytosol]

22. Abc-Type Manganese Permease Complex, EC 3.6.3.35, 3.A.1.15.-, 7.2.2.c
   Mn2+ [extracellular] + H2O [extracellular] + ATP [cytosol] ⇌ Mn2+ [cytosol] + ADP [cytosol] + Phosphate [cytosol] + H+ [cytosol]

23. -
   L-Glutamate [extracellular] + L-Proline [extracellular] ⇌ L-Glutamate [cytosol] + L-Proline [cytosol]

24. calcium efflux  via ABC system, EC 3.6.3.-, 3.6.3.8, 7.2.2.h
   H2O [extracellular] + ATP [cytosol] + Ca2+ [extracellular] ⇌ ADP [cytosol] + Phosphate [cytosol] + Ca2+ [cytosol] + H+ [cytosol]

25. nitrite Reductase (Ubiquinole-8, periplasm)
   H+ [extracellular] + Nitrite [extracellular] + 3 Ubiquinol-8 [extracellular] → 2 H2O [cytosol] + NH3 [cytosol] + 3 Ubiquinone-8 [cytosol]

26. Vitamin B6 Transport (Plasma Membrane)
   Pyridoxol [extracellular] ⇌ Pyridoxol [cytosol]

27. Nicotinamide Transport
   Nicotinamide [extracellular] ⇌ Nicotinamide [cytosol]

28. Cotransport of L-glycine and H+
   2 Glycine [extracellular] + 2 H+ [extracellular] ⇌ 2 Glycine [cytosol] + 2 H+ [cytosol]

29. Cotransport of L-serine and H+
   2 L-Serine [extracellular] + 2 H+ [extracellular] ⇌ 2 L-Serine [cytosol] + 2 H+ [cytosol]

30. sodium independent glutamine/arginine exchange
   L-Arginine [extracellular] + L-Glutamine [extracellular] ⇌ L-Arginine [cytosol] + L-Glutamine [cytosol]

31. Cotransport of L-alanine and H+
   2 L-Alanine [extracellular] + 2 H+ [extracellular] ⇌ 2 L-Alanine [cytosol] + 2 H+ [cytosol]

32. Asparagine/Na+ symporter
   L-Asparagine [extracellular] + Na+ [extracellular] ⇌ L-Asparagine [cytosol] + Na+ [cytosol]

33. Aspartate:Na+ symporter
   L-Aspartate [extracellular] + Na+ [extracellular] ⇌ L-Aspartate [cytosol] + Na+ [cytosol]

34. L-Lysine Transport Out Via Proton Antiport Reversible
   L-Lysine [extracellular] + H+ [extracellular] ⇌ L-Lysine [cytosol] + H+ [cytosol]

35. Cotransport of L-histidine and H+
   2 H+ [extracellular] + 2 L-Histidine [extracellular] ⇌ 2 H+ [cytosol] + 2 L-Histidine [cytosol]

36. L-threonine  via sodium symport (periplasm)
   L-Threonine [extracellular] + Na+ [extracellular] ⇌ L-Threonine [cytosol] + Na+ [cytosol]

37. D-Glucose Transport Via Pep:Pyr Pts
   D-Glucose [extracellular] + Phosphoenolpyruvate [cytosol] → Pyruvate [cytosol] + D-glucose-6-phosphate [cytosol]

38. Cotransport of L-cysteine and H+
   2 H+ [extracellular] + 2 L-Cysteine [extracellular] ⇌ 2 H+ [cytosol] + 2 L-Cysteine [cytosol]

39. L-Isoleucine Transport In Via Sodium Symport
   L-Isoleucine [extracellular] + Na+ [extracellular] ⇌ L-Isoleucine [cytosol] + Na+ [cytosol]

Subsystem: Transport